One subsystem of AGORA2 Acinetobacter baumannii ABNIH14, a genome-scale metabolic model of Acinetobacter baumannii ABNIH14, version 2.01: 5 reactions and 8 genes.

- 4-Aminobutanal + Water + Nicotinamide adenine dinucleotide → 4-Aminobutanoate + 2 proton + Nicotinamide adenine dinucleotide - reduced in the cytosol. Aminobutyraldehyde Dehydrogenase (EC 1.2.1.-, 1.2.1.19, 1.2.1.3), encoded by ABNIH14_RS37095 or ABNIH14_RS21480 or ABNIH14_RS28255 or ABNIH14_RS20685 or ABNIH14_RS24530 or ABNIH14_RS26795. Rhea 19108; KEGG R02549; MetaNetX MNXR95191.
- 4-Aminobutanal + Water + Nicotinamide adenine dinucleotide phosphate ⇌ 4-Aminobutanoate + 2 proton + Nicotinamide adenine dinucleotide phosphate - reduced in the cytosol. 4-Aminobutyraldehyde:nad[c]+ oxidoreductase (EC 1.2.1.3), encoded by ABNIH14_RS21480 or ABNIH14_RS37095 or ABNIH14_RS26795 or ABNIH14_RS28255 or ABNIH14_RS24530 or ABNIH14_RS20685. MetaNetX MNXR14923.
- L-aspartate + proton → beta-alanine + Carbon dioxide in the cytosol. Aspartate 1-Decarboxylase (EC 4.1.1.11, 4.1.1.15), encoded by 1094478.3.2943.peg. Rhea 19500; KEGG R00489; MetaNetX MNXR96077.
- beta-alanine + Pyruvate ⇌ L-alanine + 3-oxopropanoate in the cytosol. B-alanine-pyruvate aminotransferase (EC 2.6.1.18), encoded by ABNIH14_RS21900. MetaNetX MNXR738.
- beta-Aminopropion aldehyde + Water + Nicotinamide adenine dinucleotide → beta-alanine + 2 proton + Nicotinamide adenine dinucleotide - reduced in the cytosol. Beta-Aminopropion Aldehyde:NAD+ Oxidoreductase, encoded by ABNIH14_RS37095 or ABNIH14_RS21480 or ABNIH14_RS26795 or ABNIH14_RS20685 or ABNIH14_RS24530 or ABNIH14_RS28255. MetaNetX MNXR95891.

Genes: ABNIH14_RS37095, ABNIH14_RS21480, ABNIH14_RS28255, ABNIH14_RS20685, ABNIH14_RS24530, ABNIH14_RS26795, ABNIH14_RS21900, 1094478.3.2943.peg

Subsystem: Beta-alanine metabolism